Bile acid metabolism in Streptococcus agalactiae CCUG 28551
Subsystem of AGORA2 Streptococcus agalactiae CCUG 28551, a genome-scale metabolic model of Streptococcus agalactiae CCUG 28551, version 2.01. It holds 3 reactions and 5 genes.

1. Glycodeoxycholate hydrolysis by bile salt hydrolase (EC 3.5.1.24)
   Glycodeoxycholic Acid + Water → deoxycholic acid + Glycine + proton  (extracellular space)
   Genes: SAG0054_RS117780 or WP_001254339.1 or QOR44_RS00735 or WP_000842267.1

2. rxn03289
   3alpha,7alpha,12alpha,24-Tetrahydroxy-5beta-cholestanoyl-CoA + Nicotinamide adenine dinucleotide ⇌ 3alpha,7alpha,12alpha-trihydroxy-24-oxo-5beta-cholestan-26-oyl-CoA(4-) + proton + Nicotinamide adenine dinucleotide - reduced  (cytosol)
   Genes: SAG0054_RS113890

3. Taurodeoxycholate hydrolysis by bile salt hydrolase (EC 3.5.1.24)
   Water + Taurodeoxycholic acid → deoxycholic acid + Taurine  (extracellular space)
   Genes: SAG0054_RS117780 or WP_001254339.1 or QOR44_RS00735 or WP_000842267.1